Path2Models BMID000000142195: Alanine, aspartate and glutamate metabolism
Organism: Rickettsia prowazekii (strain Rp22)
8 reactions and 3 genes.
The model assigns no subsystems; reactions are grouped by the KEGG pathway of their KEGG reaction, so a group may be only a fragment of its pathway. Arrows are two-way because the pipeline did not curate directions.

1. L-Glutamate:ammonia ligase (ADP-forming), EC 6.3.1.2
   H(+) + L-glutamine zwitterion + ADP + phosphate <-> NH4(+) + ATP + L-glutamate  (intracellular)
   Genes: rpr22_CDS480

2. L-Aspartate:2-oxoglutarate aminotransferase, EC 2.6.1.1
   oxaloacetate + L-glutamate <-> 2-oxoglutarate + L-aspartate(1-)  (intracellular)
   Genes: rpr22_CDS085

3. L-glutamate:NAD+ oxidoreductase (deaminating), EC 1.4.1.2, 1.4.1.3, 1.4.1.4
   H2O + NAD(+) + L-glutamate <-> H(+) + NADH(2-) + NH4(+) + 2-oxoglutarate  (intracellular)
   Genes: rpr22_CDS741 or rpr22_CDS085

4. L-glutamate:NAD+ oxidoreductase (transaminating), EC 1.4.1.14
   H(+) + NADH(2-) + 2-oxoglutarate + L-glutamine zwitterion <-> NAD(+) + 2 L-glutamate  (intracellular)
   Genes: rpr22_CDS085 or rpr22_CDS741

5. L-Glutamine amidohydrolase, EC 1.4.1.13, 1.4.7.1, 3.5.1.2, 3.5.1.38, 4.3.3.6, 6.3.5.4, 6.3.5.5
   H2O + L-glutamine zwitterion <-> NH4(+) + L-glutamate  (intracellular)
   Genes: rpr22_CDS480

6. L-Glutamate:NADP+ oxidoreductase (transaminating), EC 1.4.1.13
   H(+) + 2-oxoglutarate + L-glutamine zwitterion + NADPH <-> NADP(+) + 2 L-glutamate  (intracellular)
   Genes: rpr22_CDS085 or rpr22_CDS741

7. L-Glutamate:NADP+ oxidoreductase (deaminating), EC 1.4.1.13, 1.4.1.2, 1.4.1.3, 1.4.1.4
   H2O + NADP(+) + L-glutamate <-> H(+) + NH4(+) + 2-oxoglutarate + NADPH  (intracellular)
   Genes: rpr22_CDS085 or rpr22_CDS741

8. L-Alanine:2-oxoglutarate aminotransferase, EC 2.6.1.2
   pyruvate + L-glutamate <-> 2-oxoglutarate + L-alanine zwitterion  (intracellular)
   Genes: rpr22_CDS085

Genes: rpr22_CDS085, rpr22_CDS741, rpr22_CDS480